One subsystem of BiGGr 562_63041, a genome-scale metabolic model of Escherichia coli (genome 562.63041): 14 reactions and 10 genes.
The model file names no subsystems; reactions are grouped by the subsystem or pathway that their identifiers have in BiGG, VMH, KEGG or MetaCyc, so a group may be only a fragment of its pathway.

- L-homoserine + succinyl-CoA(5-) → coenzyme A(4-) + O-succinyl-L-homoserinate(1-) in the cytosol. homoserine O-succinyltransferase (EC 2.3.1.46), encoded by AOPENELP_04190. Rhea 22008.
- acetyl-CoA(4-) + L-methionine ⇌ N-acetyl-L-methionine(1-) + coenzyme A(4-) + hydron in the cytosol. L-amino acid N-acyltransferase, encoded by AOPENELP_02335. Rhea 44144.
- L-cysteine zwitterion + O-succinyl-L-homoserinate(1-) → L-cystathionine + hydron + succinate(2-) in the cytosol. O-succinylhomoserine lyase (L-cysteine) (EC 2.5.1.48), encoded by AOPENELP_04266. Rhea 20397.
- L-cystathionine + H2O → L-homocysteine zwitterion + ammonium + pyruvate in the cytosol. cystathionine b-lyase (EC 4.4.1.8), encoded by AOPENELP_00763 or AOPENELP_02157. Rhea 13965.
- (S)-S-adenosyl-L-methionine + L-homocysteine zwitterion → S-adenosyl-L-homocysteine zwitterion + hydron + L-methionine in the cytosol. homocysteine S-methyltransferase (EC 2.1.1, 2.1.1.10), encoded by GAP.
- S-adenosyl-L-homocysteine zwitterion + H2O → adenine + S-(5-deoxy-D-ribos-5-yl)-L-homocysteine in the cytosol. S-adenosylhomocysteine nucleosidase (EC 3.2.2.9), encoded by AOPENELP_03568. Rhea 17805.
- S-(5-deoxy-D-ribos-5-yl)-L-homocysteine → (S)-4,5-dihydroxypentane-2,3-dione + L-homocysteine zwitterion in the cytosol. S-ribosylhomocysteine cleavage enzyme (EC 4.4.1.21), encoded by AOPENELP_01116. Rhea 17753.
- ATP(4-) + (S)-4,5-dihydroxypentane-2,3-dione → ADP(3-) + (2S)-2-hydroxy-3,4-diketopentyl phosphate(2-) + hydron in the cytosol. autoinducer-2 kinase, encoded by AOPENELP_02266. Rhea 15377.
- (S)-4,5-dihydroxypentane-2,3-dione → (2R,4S)-2-methyl-2,4-dihydroxydihydrofuran-3-one in the cytosol. 4,5-dihydroxy-2,3-pentanedione cyclization (spontaneous), spontaneous (no gene). Rhea 35155.
- H2O + (2R,4S)-2-methyl-2,4-dihydroxydihydrofuran-3-one → (2R,4S)-2-methyltetrahydrofuran-2,3,3,4-tetrol in the cytosol. (2R,4S)-2-methyl-2,3,3,4-tetrahydroxytetrahydrofuran synthesis (spontaneous), spontaneous (no gene). Rhea 35159.
- L-homocysteine zwitterion + S-methyl-L-methionine → hydron + 2 L-methionine in the cytosol. Homocysteine Methyltransferase (EC 2.1.1.10), encoded by GAP. Rhea 26337.
- ATP(4-) + H2O + L-methionine → (S)-S-adenosyl-L-methionine + phosphate + diphosphate(3-) in the cytosol. methionine adenosyltransferase (EC 2.5.1.6), encoded by AOPENELP_00831.
- hydrogen peroxide + L-methionine → H2O + L-methionine (S)-S-oxide in the cytosol. methionine oxidation (spontaneous), spontaneous (no gene).
- hydrogen peroxide + L-methionine → H2O + L-methionine (R)-S-oxide in the cytosol. methionine oxidation 2 (spontaneous), spontaneous (no gene).

Genes: AOPENELP_04190, AOPENELP_01116, AOPENELP_00831, AOPENELP_03568, AOPENELP_00763, AOPENELP_02157, AOPENELP_04266, AOPENELP_02266, AOPENELP_02335, GAP

Subsystem: Methionine Metabolism